Nucleotides in Saccharomyces cerevisiae S288C
Subsystem of CBS7960 (cdanielmachado/yeast_36_strains), a genome-scale metabolic model of Saccharomyces cerevisiae S288C. It holds 5 reactions and 6 genes.
The model file names no subsystems; reactions are grouped by the subsystem or pathway that their identifiers have in BiGG, VMH, KEGG or MetaCyc, so a group may be only a fragment of its pathway.

- AMP + GTP => ADP + GDP in the mitochondria. Adentylate kinase  GTP (EC 2.7.4.10, 2.7.4.4), encoded by ADK2. Closed in the default model.
- AMP + H2O + H+ => IMP + Ammonium in the cytosol. Adenosine monophosphate deaminase (EC 3.5.4.17, 3.5.4.6), encoded by AMD1.
- ATP + H+ + Sulfate => Adenosine 5'-phosphosulfate + Diphosphate in the cytosol. Sulfate adenylyltransferase (EC 2.7.7.4), encoded by MET3.
- H+ + Nicotinamide adenine dinucleotide phosphate - reduced + Oxidized thioredoxin => Nicotinamide adenine dinucleotide phosphate + Reduced thioredoxin in the mitochondria. Thioredoxin reductase  NADPH (EC 1.6.4.5, 1.8.1.9), encoded by TRR2 and TRX3.
- ATP + UMP <=> ADP + UDP in the nucleus. UMP kinase  nuclear (EC 2.7.4.14, 2.7.4.22, 2.7.4.4), encoded by URA6.